Others in Escherichia coli DEC5B
Subsystem of AGORA2 Escherichia coli DEC5B, a genome-scale metabolic model of Escherichia coli DEC5B, version 2.01. It holds 6 reactions and 8 genes.

1. Carnityl-CoA dehydratse, EC 4.2.1.149
   L-Carnitinyl-CoA <-> crotonobetainyl-CoA + H2O  (cytosol)
   Genes: ECDEC5B_RS23950 or WP_001359286.1

2. 2,3-dihydroxybenzoate adenylate synthase, EC 2.7.7.58
   2,3-Dihydroxybenzoate + ATP + H+ -> (2,3-Dihydroxybenzoyl)adenylate + Diphosphate  (cytosol)
   Genes: ECDEC5B_RS20770

3. Protein arginine iminohydrolase
   L-Arginyl-Protein + H2O + H+ <-> Ammonium + Protein L-citrulline  (cytosol)
   Genes: ECDEC5B_RS21350

4. NADPH protein-disulfide oxidoreductase
   NADP+ + Protein dithiol <-> H+ + NADPH + Protein disulfide  (cytosol)
   Genes: ECDEC5B_RS01245

5. triphosphoribosyl-dephospho-CoA synthase
   ATP + Dephospho-CoA + H+ <-> Adenine + 2-(5-triphosphoribosyl)-3-dephospho-CoA  (cytosol)
   Genes: WP_001295473.1 or ECDEC5B_RS10460

6. Peptide-methionine thioredoxin-disulfide S-oxidoreductase
   H2O + Peptide-L-methionine + Oxidized thioredoxin <-> Peptide-L-methionine (R)-S-oxide + Reduced thioredoxin  (cytosol)
   Genes: ECDEC5B_RS14215

Genes: ECDEC5B_RS23950, WP_001359286.1, ECDEC5B_RS20770, ECDEC5B_RS21350, ECDEC5B_RS01245, WP_001295473.1, ECDEC5B_RS10460, ECDEC5B_RS14215